C_leptum (behzadk/ParaGEM): Glycine, serine, alanine, and threonine metabolism
Organism: an organism or community that the file does not name
3 reactions and 2 genes.
The model file names no subsystems; reactions are grouped by the subsystem or pathway that their identifiers have in BiGG, VMH, KEGG or MetaCyc, so a group may be only a fragment of its pathway.

reaction | equation | compartment | EC | gene rule | PMID
HSDx | L-Homoserine + Nicotinamide adenine dinucleotide ⇌ L-Aspartate 4-semialdehyde + H+ + Nicotinamide adenine dinucleotide - reduced | cytosol | 1.1.1.3 | EDO61120_1 | -
L-allo-Threonine Aldolase | L-Allo-threonine → Acetaldehyde + Glycine | cytosol | 4.1.2.5 | EDO60432_1 | -
Threonine aldolase | L-Threonine → Acetaldehyde + Glycine | cytosol | 4.1.2.5 | EDO60432_1 | -